tyr_ana (SBRG/MetPath): Inorganic Ion Transport and Metabolism
Organism: Escherichia coli str. K-12 substr. MG1655
112 reactions and 82 genes.

1. Silver transport out via proton antiport
   Silver [cytosol] + H+ [extracellular space] → H+ [cytosol] + Silver [extracellular space]
   Genes: cusC [b0572] and cusF [b0573] and cusB [b0574] and cusA [b0575]

2. Aerobactin reductase
   2 Aerobactin + Flavin adenine dinucleotide reduced → 2 Aerobactin minus Fe3 + Flavin adenine dinucleotide oxidized + 2 Fe2+ + 2 H+  (cytosol)

3. Aerobactin secretion (to periplasm)
   Aerobactin minus Fe3 [cytosol] + H+ [periplasm] → H+ [cytosol] + Aerobactin minus Fe3 [periplasm]

4. Iron (Fe+2) transport out via proton antiport (periplasm)
   Fe2+ [cytosol] + H+ [periplasm] → H+ [cytosol] + Fe2+ [periplasm]
   Genes: fieF [b3915]

5. Iron (II) transport via ABC system (periplasm)
   ATP [cytosol] + H2O [cytosol] + Fe2+ [periplasm] → ADP [cytosol] + Fe2+ [cytosol] + H+ [cytosol] + Phosphate [cytosol]
   Genes: feoB [b3409]

6. Iron (II) transport in via proton symport (periplasm)
   Fe2+ [periplasm] + H+ [periplasm] → Fe2+ [cytosol] + H+ [cytosol]
   Genes: mntH [b2392]

7. Iron (+2) transport in via permease (no H+)
   Fe2+ [periplasm] → Fe2+ [cytosol]
   Genes: zupT [b3040]

8. Ferroxidase, EC 1.16.3.1
   4 Fe2+ + 4 H+ + O2 → 4 Fe3+ + 2 H2O  (periplasm)
   Genes: cueO [b0123]

9. Iron (III) transport via ABC system (periplasm to cytoplasm), EC 3.6.3.30
   ATP [cytosol] + H2O [cytosol] + Fe3+ [periplasm] → ADP [cytosol] + Fe3+ [cytosol] + H+ [cytosol] + Phosphate [cytosol]

10. Aerobactin reductase
   2 Aerobactin + Reduced FMN → 2 Aerobactin minus Fe3 + 2 Fe2+ + FMN + 2 H+  (cytosol)

11. Aerobactin reductase
   2 Aerobactin + Reduced riboflavin → 2 Aerobactin minus Fe3 + 2 Fe2+ + 2 H+ + Riboflavin  (cytosol)

12. Aerobactin Fe-loading reaction (spontaneous)
   Aerobactin minus Fe3 + Fe3+ → Aerobactin  (extracellular space)
   Genes: none (spontaneous)

13. Calcium (Ca+2) transport out via proton antiport (periplasm)
   Calcium [cytosol] + H+ [periplasm] → H+ [cytosol] + Calcium [periplasm]
   Genes: chaA [b1216]

14. Calcium / sodium antiporter (1:1)
   Calcium [cytosol] + Sodium [periplasm] ⇌ Sodium [cytosol] + Calcium [periplasm]
   Genes: yrbG [b3196]

15. Chloride transport out via proton antiport (2:1) (periplasm)
   H+ [cytosol] + 2 Chloride [periplasm] → 2 Chloride [cytosol] + H+ [periplasm]
   Genes: clcA [b0155] or clcB [b1592]

16. Coprogen(Fe(III)) reductase
   2 Coprogen + Flavin adenine dinucleotide reduced → 2 Coprogen unloaded (no Fe(III)) + Flavin adenine dinucleotide oxidized + 2 Fe2+ + 2 H+  (cytosol)

17. Coprogen unloaded secretion
   Coprogen unloaded (no Fe(III)) [cytosol] + H+ [periplasm] → H+ [cytosol] + Coprogen unloaded (no Fe(III)) [periplasm]

18. Coprogen unloaded secretion (extracellular)
   Coprogen unloaded (no Fe(III)) [periplasm] + H+ [periplasm] → H+ [cytosol] + Coprogen unloaded (no Fe(III)) [extracellular space]

19. Coprogen Fe-loading reaction (spontaneaous)
   Coprogen unloaded (no Fe(III)) + Fe3+ → Coprogen  (extracellular space)
   Genes: none (spontaneous)

20. Coprogen(Fe(III)) reductase
   2 Coprogen + Reduced FMN → 2 Coprogen unloaded (no Fe(III)) + 2 Fe2+ + FMN + 2 H+  (cytosol)

21. Coprogen(Fe(III)) reductase
   2 Coprogen + Reduced riboflavin → 2 Coprogen unloaded (no Fe(III)) + 2 Fe2+ + 2 H+ + Riboflavin  (cytosol)

22. Copper (Cu +1) ABC transporter (periplasm), EC 3.6.3.54
   ATP [cytosol] + Cu+ [cytosol] + H2O [cytosol] → ADP [cytosol] + H+ [cytosol] + Phosphate [cytosol] + Cu+ [periplasm]
   Genes: copA [b0484]

23. Cuprous Oxidase (Cu+1), EC 1.16.3
   4 Cu+ + 4 H+ + O2 → 4 Cu2+ + 2 H2O  (periplasm)
   Genes: cueO [b0123]

24. Copper transport in via permease (no H+)
   Cu2+ [periplasm] → Cu2+ [cytosol]
   Genes: zupT [b3040]

25. Copper (Cu+2) ABC transporter (periplasm), EC 3.6.3, 3.6.3.4
   ATP [cytosol] + Cu2+ [cytosol] + H2O [cytosol] → ADP [cytosol] + H+ [cytosol] + Phosphate [cytosol] + Cu2+ [periplasm]
   Genes: zntA [b3469]

26. Cyanide sulfurtransferase (periplasmic), EC 2.8.1.1
   Hydrogen cyanide + Thiosulfate → H+ + Sulfite + Thiocyanate  (periplasm)
   Genes: pspE [b1308]

27. FMNH2-dependent monooxygenase, EC 1.14.14.5
   Reduced FMN + Isethionic acid + O2 → FMN + Glycolaldehyde + H+ + H2O + Sulfite  (cytosol)
   Genes: ssuD [b0935]

28. FMNH2-dependent monooxygenase (methanesulfonate), EC 1.14.14.34, 1.14.14.5, 1.14.14.
   Reduced FMN + Methanesulfonate + O2 → Formaldehyde + FMN + H+ + H2O + Sulfite  (cytosol)
   Genes: ssuD [b0935]

29. FMNH2-dependent monooxygenase (ethanesulfonate)
   Ethanesulfonate + Reduced FMN + O2 → Acetaldehyde + FMN + H+ + H2O + Sulfite  (cytosol)
   Genes: ssuD [b0935]

30. FMNH2-dependent monooxygenase (butanesulfonate), EC 1.14.14.5
   Butanesulfonate + Reduced FMN + O2 → Butanal + FMN + H+ + H2O + Sulfite  (cytosol)
   Genes: ssuD [b0935]

31. FMNH2-dependent monooxygenase (sulfoacetate)
   Reduced FMN + O2 + Sulfoacetate → FMN + Glyoxylate + H+ + H2O + Sulfite  (cytosol)
   Genes: ssuD [b0935]

32. Iron transport from ferric-dicitrate via ABC system (periplasm)
   ATP [cytosol] + H2O [cytosol] + Fe(III)dicitrate [periplasm] → ADP [cytosol] + 2 Citrate [cytosol] + Fe3+ [cytosol] + H+ [cytosol] + Phosphate [cytosol]
   Genes: fecB [b4290] and fecC [b4289] and fecD [b4288] and fecE [b4287]

33. Ferric 2,3-dihydroxybenzoylserine transport via ABC system (periplasm)
   ATP [cytosol] + H2O [cytosol] + Ferric 2,3-dihydroxybenzoylserine [periplasm] → ADP [cytosol] + Ferric 2,3-dihydroxybenzoylserine [cytosol] + H+ [cytosol] + Phosphate [cytosol]
   Genes: fepB [b0592] and fepC [b0588] and fepD [b0590] and fepG [b0589]

34. Release of Fe(III) from ferric 2,3-dihydroxybenzoylserine
   Ferric 2,3-dihydroxybenzoylserine → 2,3-dihydroxybenzoylserine + Fe3+  (cytosol)

35. Ferric-dicitrate transport via ABC system (periplasm)
   ATP [cytosol] + H2O [cytosol] + Fe(III)hydroxamate [periplasm] → ADP [cytosol] + Fe(III)hydroxamate [cytosol] + H+ [cytosol] + Phosphate [cytosol]
   Genes: fhuB [b0153] and fhuC [b0151] and fhuD [b0152]

36. Fe(III)hydroxamate reductase
   Flavin adenine dinucleotide reduced + 2 Fe(III)hydroxamate → Flavin adenine dinucleotide oxidized + 2 Fe2+ + 2 Fe(III)hydoxamate, unloaded + 2 H+  (cytosol)

37. Fe(III)hydroxamate unloaded secretion
   Fe(III)hydoxamate, unloaded [cytosol] + H+ [periplasm] → H+ [cytosol] + Fe(III)hydoxamate, unloaded [periplasm]

38. Fe(III)hydroxamate unloaded secretion (extracellular)
   Fe(III)hydoxamate, unloaded [periplasm] + H+ [periplasm] → H+ [cytosol] + Fe(III)hydoxamate, unloaded [extracellular space]

39. Fe(III) hydroxamate Fe-loading reaction (spontaneaous)
   Fe3+ + Fe(III)hydoxamate, unloaded → Fe(III)hydroxamate  (extracellular space)
   Genes: none (spontaneous)

40. Fe(III)hydroxamate reductase
   2 Fe(III)hydroxamate + Reduced FMN → 2 Fe2+ + 2 Fe(III)hydoxamate, unloaded + FMN + 2 H+  (cytosol)

41. Fe(III)hydroxamate reductase
   2 Fe(III)hydroxamate + Reduced riboflavin → 2 Fe2+ + 2 Fe(III)hydoxamate, unloaded + 2 H+ + Riboflavin  (cytosol)

42. Ferrichrome transport via ABC system (periplasm), EC 3.6.3.34
   ATP [cytosol] + H2O [cytosol] + Ferrichrome [periplasm] → ADP [cytosol] + Ferrichrome [cytosol] + H+ [cytosol] + Phosphate [cytosol]
   Genes: fhuB [b0153] and fhuC [b0151] and fhuD [b0152]

43. Ferrichrome reductase
   Flavin adenine dinucleotide reduced + 2 Ferrichrome → Flavin adenine dinucleotide oxidized + 2 Fe2+ + 2 Ferrichrome minus Fe(III) + 2 H+  (cytosol)

44. Ferrichrome (minus Fe) secretion (to periplasm)
   Ferrichrome minus Fe(III) [cytosol] + H+ [periplasm] → H+ [cytosol] + Ferrichrome minus Fe(III) [periplasm]

45. Ferrichrome (minus Fe) secretion (to extracellular)
   Ferrichrome minus Fe(III) [periplasm] + H+ [periplasm] → H+ [cytosol] + Ferrichrome minus Fe(III) [extracellular space]

46. Ferrichrome Fe(III)-loading reaction (spontaneous)
   Fe3+ + Ferrichrome minus Fe(III) → Ferrichrome  (extracellular space)
   Genes: none (spontaneous)

47. Ferrichrome reductase
   2 Ferrichrome + Reduced FMN → 2 Fe2+ + 2 Ferrichrome minus Fe(III) + FMN + 2 H+  (cytosol)

48. Ferrichrome reductase
   2 Ferrichrome + Reduced riboflavin → 2 Fe2+ + 2 Ferrichrome minus Fe(III) + 2 H+ + Riboflavin  (cytosol)

49. Fe-enterobactin transport via ABC system (periplasm), EC 3.6.3.34
   ATP [cytosol] + H2O [cytosol] + Fe-enterobactin [periplasm] → ADP [cytosol] + Fe-enterobactin [cytosol] + H+ [cytosol] + Phosphate [cytosol]
   Genes: fepB [b0592] and fepC [b0588] and fepD [b0590] and fepG [b0589]

50. Enterochelin Esterase (Fe containing)
   Fe-enterobactin + 3 H2O → 3 2,3-dihydroxybenzoylserine + Fe3+ + 3 H+  (cytosol)
   Genes: fes [b0585]

51. Fe-enterobactin reduction (Fe(III)-unloading)
   Flavin adenine dinucleotide reduced + 2 Fe-enterobactin → 2 Enterochelin + Flavin adenine dinucleotide oxidized + 2 Fe2+ + 2 H+  (cytosol)

52. Enterochelin Esterase, EC 3.1.1
   Enterochelin + 3 H2O → 3 2,3-dihydroxybenzoylserine + 3 H+  (cytosol)
   Genes: fes [b0585]

53. Fe-enterobactin reduction (Fe(III)-unloading)
   2 Fe-enterobactin + Reduced FMN → 2 Enterochelin + 2 Fe2+ + FMN + 2 H+  (cytosol)

54. Fe-enterobactin reduction (Fe(III)-unloading)
   2 Fe-enterobactin + Reduced riboflavin → 2 Enterochelin + 2 Fe2+ + 2 H+ + Riboflavin  (cytosol)

55. Enterochelin transport (secretion periplasm)
   Enterochelin [periplasm] + H+ [periplasm] → H+ [cytosol] + Enterochelin [extracellular space]
   Genes: tolC [b3035]

56. Enterobactin Fe(III) binding (spontaneous)
   Enterochelin + Fe3+ → Fe-enterobactin  (extracellular space)
   Genes: none (spontaneous)

57. Ferroxamine transport via ABC system (periplasm)
   ATP [cytosol] + H2O [cytosol] + Ferroxamine [periplasm] → ADP [cytosol] + Ferroxamine [cytosol] + H+ [cytosol] + Phosphate [cytosol]
   Genes: fhuB [b0153] and fhuC [b0151] and fhuD [b0152]

58. Ferroxamine reductase
   Flavin adenine dinucleotide reduced + 2 Ferroxamine → Flavin adenine dinucleotide oxidized + 2 Fe2+ + 2 Ferroxamine minus Fe(3) + 2 H+  (cytosol)
   Genes: fhuF [b4367]

59. Ferroxamine (minus Fe3) secretion (to periplasm)
   Ferroxamine minus Fe(3) [cytosol] + H+ [periplasm] → H+ [cytosol] + Ferroxamine minus Fe(3) [periplasm]

60. Ferroxamine (minus Fe3) secretion (to extracellular)
   Ferroxamine minus Fe(3) [periplasm] + H+ [periplasm] → H+ [cytosol] + Ferroxamine minus Fe(3) [extracellular space]

61. Ferroxamine Fe3-loading reaction (spontaneous)
   Fe3+ + Ferroxamine minus Fe(3) → Ferroxamine  (extracellular space)
   Genes: none (spontaneous)

62. Ferroxamine reductase
   2 Ferroxamine + Reduced FMN → 2 Fe2+ + 2 Ferroxamine minus Fe(3) + FMN + 2 H+  (cytosol)
   Genes: fhuF [b4367]

63. Ferroxamine reductase
   2 Ferroxamine + Reduced riboflavin → 2 Fe2+ + 2 Ferroxamine minus Fe(3) + 2 H+ + Riboflavin  (cytosol)
   Genes: fhuF [b4367]

64. Hydrogen sulfide oxidation
   Hydrogen sulfide + 2 O2 → 2 H+ + Sulfate  (cytosol)

65. Mercury (Hg+2) ABC transporter (periplasm)
   ATP [cytosol] + H2O [cytosol] + Hg2+ [cytosol] → ADP [cytosol] + H+ [cytosol] + Phosphate [cytosol] + Hg2+ [periplasm]
   Genes: zntA [b3469]

66. Mercury (Hg+2) transport out via proton antiport (periplasm)
   Hg2+ [cytosol] + H+ [periplasm] → H+ [cytosol] + Hg2+ [periplasm]
   Genes: fieF [b3915]

67. Magnesium (Mg+2) transport in/out via proton antiport (periplasm)
   2 H+ [cytosol] + Magnesium [periplasm] ⇌ Magnesium [cytosol] + 2 H+ [periplasm]

68. Magnesium (+2) transport in via diffusion
   Magnesium [periplasm] → Magnesium [cytosol]
   Genes: corA [b3816]

69. Magnesium (Mg+2) ABC transporter (ubtake, periplasm), EC 3.6.3.2
   ATP [cytosol] + H2O [cytosol] + Magnesium [periplasm] → ADP [cytosol] + H+ [cytosol] + Magnesium [cytosol] + Phosphate [cytosol]
   Genes: mgtA [b4242]

70. Molybdate transport via ABC system (periplasm), EC 3.6.3.29
   ATP [cytosol] + H2O [cytosol] + Molybdate [periplasm] → ADP [cytosol] + H+ [cytosol] + Molybdate [cytosol] + Phosphate [cytosol]
   Genes: (modA [b0763] and modB [b0764] and modC [b0765]) or (cysA [b2422] and cysU [b2424] and cysW [b2423] and sbp [b3917]) or (cysA [b2422] and cysP [b2425] and cysU [b2424] and cysW [b2423])

71. Nitrious oxide transport (diffusion)
   Nitrous oxide [periplasm] ⇌ Nitrous oxide [cytosol]
   Genes: none (spontaneous)

72. Sodium proton antiporter (H:NA is 1.5) (periplasm)
   2 Sodium [cytosol] + 3 H+ [periplasm] → 3 H+ [cytosol] + 2 Sodium [periplasm]
   Genes: nhaB [b1186]

73. Sodium proton antiporter (H:NA is 2) (periplasm)
   Sodium [cytosol] + 2 H+ [periplasm] → 2 H+ [cytosol] + Sodium [periplasm]
   Genes: nhaA [b0019]

74. Sodium transport out via proton antiport (cytoplasm to periplasm)
   Sodium [cytosol] + H+ [periplasm] → H+ [cytosol] + Sodium [periplasm]
   Genes: mdfA [b0842] or chaA [b1216]

75. Ammonia reversible transport (periplasm)
   Ammonium [periplasm] ⇌ Ammonium [cytosol]
   Genes: amtB [b0451] (can also be spontaneous)

76. NO transport (diffusion)
   Nitric oxide [periplasm] ⇌ Nitric oxide [cytosol]
   Genes: none (spontaneous)

77. O2 transport via diffusion (periplasm)
   O2 [periplasm] ⇌ O2 [cytosol]
   Genes: none (spontaneous)

78. Phosphate reversible transport via symport (periplasm)
   H+ [periplasm] + Phosphate [periplasm] ⇌ H+ [cytosol] + Phosphate [cytosol]
   Genes: pitB [b2987] or pitA [b3493]

79. Phosphate transport via ABC system (uptake, periplasm), EC 3.6.3.27
   ATP [cytosol] + H2O [cytosol] + Phosphate [periplasm] → ADP [cytosol] + H+ [cytosol] + 2 Phosphate [cytosol]
   Genes: pstA [b3726] and pstB [b3725] and pstC [b3727] and pstS [b3728]

80. Selenate transport via proton symport (periplasm)
   2 H+ [periplasm] + Selenate [periplasm] → 2 H+ [cytosol] + Selenate [cytosol]
   Genes: cysA [b2422] and cysP [b2425] and cysU [b2424] and cysW [b2423]

81. Selenate reductase
   Menaquinol 8 + Selenate → H2O + Menaquinone 8 + Selenite  (cytosol)
   Genes: ynfE [b1587] and ynfF [b1588] and ynfG [b1589] and ynfH [b1590]

82. Selenate glutathione reductase
   4 Reduced glutathione + 2 H+ + Selenite → Selenodiglutathione + Oxidized glutathione + 3 H2O  (cytosol)

83. Selenate glutathione reductase II
   Selenodiglutathione + H+ + Nicotinamide adenine dinucleotide phosphate - reduced → Glutathiolselenolate + Reduced glutathione + Nicotinamide adenine dinucleotide phosphate  (cytosol)

84. Selenate glutathione reductase III
   Glutathiolselenolate + Nicotinamide adenine dinucleotide phosphate - reduced → Reduced glutathione + Nicotinamide adenine dinucleotide phosphate + Selenide  (cytosol)

85. Arsenate reductase, EC 1.20.4.1
   Arsenate + 2 Reduced glutathione → Arsenite + Oxidized glutathione + H2O  (cytosol)
   Genes: arsC [b3503] and grxB [b1064]

86. Selenite transport via proton symport (periplasm)
   H+ [periplasm] + Selenite [periplasm] → H+ [cytosol] + Selenite [cytosol]
   Genes: cysA [b2422] and cysP [b2425] and cysU [b2424] and cysW [b2423]

87. SO2 transport via diffusion (periplasm)
   Sulfur dioxide [periplasm] ⇌ Sulfur dioxide [cytosol]
   Genes: none (spontaneous)

88. Sulfate transport in via proton symport (periplasm to cytoplasm)
   H+ [periplasm] + Sulfate [periplasm] → H+ [cytosol] + Sulfate [cytosol]
   Genes: dauA [b1206]

89. Sulfate transport via ABC system (periplasm), EC 3.6.3.25
   ATP [cytosol] + H2O [cytosol] + Sulfate [periplasm] → ADP [cytosol] + H+ [cytosol] + Phosphate [cytosol] + Sulfate [cytosol]
   Genes: (cysA [b2422] and cysP [b2425] and cysU [b2424] and cysW [b2423]) or (modA [b0763] and modB [b0764] and modC [b0765]) or (cysA [b2422] and cysU [b2424] and cysW [b2423] and sbp [b3917])

90. Thiosulfate transport via ABC system (periplasm), EC 3.6.3.25
   ATP [cytosol] + H2O [cytosol] + Thiosulfate [periplasm] → ADP [cytosol] + H+ [cytosol] + Phosphate [cytosol] + Thiosulfate [cytosol]
   Genes: (cysA [b2422] and cysP [b2425] and cysU [b2424] and cysW [b2423]) or (cysA [b2422] and cysU [b2424] and cysW [b2423] and sbp [b3917])

91. Tungstate transport via ABC system (periplasm), EC 3.6.3.55
   ATP [cytosol] + H2O [cytosol] + Tungstate [periplasm] → ADP [cytosol] + H+ [cytosol] + Phosphate [cytosol] + Tungstate [cytosol]
   Genes: modA [b0763] and modB [b0764] and modC [b0765]

92. Cadmium (Cd+2) ABC transporter (periplasm), EC 3.6.3.3, 3.6.3.46
   ATP [cytosol] + Cadmium [cytosol] + H2O [cytosol] → ADP [cytosol] + H+ [cytosol] + Phosphate [cytosol] + Cadmium [periplasm]
   Genes: zntA [b3469]

93. Cadmium (+2) transport in via permease (no H+)
   Cadmium [periplasm] → Cadmium [cytosol]
   Genes: zupT [b3040]

94. Cadmium (Cd+2) transport out via proton antiport (periplasm)
   Cadmium [cytosol] + H+ [periplasm] → H+ [cytosol] + Cadmium [periplasm]
   Genes: fieF [b3915] or zitB [b0752]

95. Cobalt (Co+2) ABC transporter (periplasm)
   ATP [cytosol] + Co2+ [cytosol] + H2O [cytosol] → ADP [cytosol] + H+ [cytosol] + Phosphate [cytosol] + Co2+ [periplasm]
   Genes: zntA [b3469]

96. Cobalt transport in via permease (no H+)
   Co2+ [periplasm] → Co2+ [cytosol]
   Genes: zupT [b3040] or corA [b3816]

97. Cobalt (Co+2) transport out via proton antiport (periplasm)
   Co2+ [cytosol] + H+ [periplasm] → H+ [cytosol] + Co2+ [periplasm]
   Genes: zitB [b0752] or fieF [b3915]

98. Potassium ABC transporter (periplasm), EC 3.6.3.10, 3.6.3.12
   ATP [cytosol] + H2O [cytosol] + Potassium [periplasm] → ADP [cytosol] + H+ [cytosol] + Potassium [cytosol] + Phosphate [cytosol]
   Genes: (kdpA [b0698] and kdpB [b0697] and kdpC [b0696]) or (kdpA [b0698] and kdpB [b0697] and kdpC [b0696] and kdpF [b4513])

99. Potassium transport out via proton antiport (periplasm)
   Potassium [cytosol] + H+ [periplasm] → H+ [cytosol] + Potassium [periplasm]
   Genes: chaA [b1216] or mdfA [b0842] or kefB [b3350] or kefC [b0047]

100. Potassium transport in via proton symport (periplasm)
   H+ [periplasm] + Potassium [periplasm] → H+ [cytosol] + Potassium [cytosol]
   Genes: (sapD [b1291] and trkA [b3290] and trkH [b3849]) or kch [b1250] or (sapD [b1291] and trkA [b3290] and trkG [b1363]) or kup [b3747]

101. Manganese (Mn+2) transport out via proton antiport (periplasm)
   Mn2+ [cytosol] + H+ [periplasm] → H+ [cytosol] + Mn2+ [periplasm]
   Genes: fieF [b3915] or zitB [b0752]

102. Manganese transport in via permease (no H+)
   Mn2+ [periplasm] → Mn2+ [cytosol]
   Genes: zupT [b3040]

103. Nickle (Ni+2) ABC transporter (periplasm), EC 3.6.3.24
   ATP [cytosol] + H2O [cytosol] + Nickel [cytosol] → ADP [cytosol] + H+ [cytosol] + Phosphate [cytosol] + Nickel [periplasm]
   Genes: zntA [b3469]

104. Nickel (+2) transport in via permease (no H+)
   Nickel [periplasm] → Nickel [cytosol]
   Genes: corA [b3816]

105. Nickle (Ni+2) transport out via proton antiport (periplasm)
   Nickel [cytosol] + H+ [periplasm] → H+ [cytosol] + Nickel [periplasm]
   Genes: fieF [b3915] or zitB [b0752]

106. Nickel transport via ABC system (uptake, periplasm), EC 3.6.3.24
   ATP [cytosol] + H2O [cytosol] + Nickel [periplasm] → ADP [cytosol] + H+ [cytosol] + Nickel [cytosol] + Phosphate [cytosol]
   Genes: (nikA [b3476] and nikB [b3477] and nikC [b3478] and nikD [b3479] and nikE [b3480]) or mgtA [b4242]

107. Nitrite transport in via proton symport, reversible (periplasm)
   H+ [periplasm] + Nitrite [periplasm] ⇌ H+ [cytosol] + Nitrite [cytosol]
   Genes: nirC [b3367] or narK [b1223]

108. Nitrate transport in via nitrite antiport (periplasm)
   Nitrite [cytosol] + Nitrate [periplasm] → Nitrate [cytosol] + Nitrite [periplasm]
   Genes: narK [b1223] or narU [b1469]

109. Zinc (Zn+2) ABC transporter, efflux (periplasm), EC 3.6.3.5
   ATP [cytosol] + H2O [cytosol] + Zinc [cytosol] → ADP [cytosol] + H+ [cytosol] + Phosphate [cytosol] + Zinc [periplasm]
   Genes: zntA [b3469]

110. Zinc transport in via permease (no H+)
   Zinc [periplasm] → Zinc [cytosol]
   Genes: zupT [b3040]

111. Zinc (Zn+2) transport out via proton antiport (periplasm)
   Zinc [cytosol] + H+ [periplasm] → H+ [cytosol] + Zinc [periplasm]
   Genes: fieF [b3915] or zitB [b0752]

112. Zinc (Zn+2) transport via ABC system (periplasm), EC 3.6.3.5
   ATP [cytosol] + H2O [cytosol] + Zinc [periplasm] → ADP [cytosol] + H+ [cytosol] + Phosphate [cytosol] + Zinc [cytosol]
   Genes: znuA [b1857] and znuB [b1859] and znuC [b1858]